The Consensus Genome-Scale Metabolic Model of Yeast (hongzhonglu/digital_cell_course): tRNA metabolism
Organism: Saccharomyces cerevisiae S288C
27 reactions and 27 genes.

1. arginyl-tRNA synthetase (r_0209), EC 6.1.1.19
   ATP + L-arginine + tRNA(Arg) => AMP + Arg-tRNA(Arg) + diphosphate  (cytoplasm)
   Genes: YDR341C

2. Asparaginyl-tRNA synthetase (r_0212), EC 6.1.1.22
   ATP + L-asparagine + tRNA(Asn) => AMP + Asn-tRNA(Asn) + diphosphate  (cytoplasm)
   Genes: DED81 [YHR019C]
   Evidence: PMID 9605503

3. asparaginyl-tRNA synthetase, miotchondrial (r_0213), EC 6.1.1.22
   ATP + L-asparagine + tRNA(Asn) => AMP + Asn-tRNA(Asn) + diphosphate  (mitochondrion)
   Genes: SLM5 [YCR024C]
   Evidence: PMID 9605503

4. Aspartyl-tRNA synthetase (r_0220), EC 6.1.1.12
   ATP + L-aspartate + tRNA(Asp) => AMP + Asp-tRNA(Asp) + diphosphate  (cytoplasm)
   Genes: DPS1 [YLL018C]
   Evidence: PMID 3902099

5. cysteinyl-tRNA synthetase (r_0313), EC 6.1.1.16
   ATP + L-cysteine + tRNA(Cys) => AMP + Cys-tRNA(Cys) + diphosphate  (cytoplasm)
   Genes: CRS1 [YNL247W]
   Evidence: PMID 9523015

6. glutaminyl-tRNA synthetase (r_0478), EC 6.1.1.18
   ATP + L-glutamine + tRNA(Gln) => AMP + diphosphate + Gln-tRNA(Gln)  (cytoplasm)
   Genes: GLN4 [YOR168W]
   Evidence: PMID 2991203

7. glutamyl-tRNA synthetase (r_0479), EC 6.1.1.17
   ATP + L-glutamate + tRNA(Glu) => AMP + diphosphate + Glu-tRNA(Glu)  (cytoplasm)
   Genes: GUS1 [YGL245W]

8. histidyl-tRNA synthetase (r_0539), EC 6.1.1.21
   ATP + L-histidine + tRNA(His) => AMP + diphosphate + His-tRNA(His)  (cytoplasm)
   Genes: HTS1 [YPR033C]
   Evidence: PMID 1459448

9. histidyl-tRNA synthetase (r_0540), EC 6.1.1.21
   ATP + L-histidine + tRNA(His) => AMP + diphosphate + His-tRNA(His)  (mitochondrion)
   Genes: HTS1 [YPR033C]
   Evidence: PMID 1459448

10. isoleucyl-tRNA synthetase (r_0665), EC 6.1.1.5
   ATP + L-isoleucine + tRNA(Ile) => AMP + diphosphate + Ile-tRNA(Ile)  (cytoplasm)
   Genes: ILS1 [YBL076C]
   Evidence: PMID 7619074

11. leucyl-tRNA synthetase (r_0701), EC 6.1.1.4
   ATP + L-leucine + tRNA(Leu) => AMP + diphosphate + Leu-tRNA(Leu)  (cytoplasm)
   Genes: CDC60 [YPL160W]
   Evidence: PMID 9742237

12. lysyl-tRNA synthetase (r_0711), EC 6.1.1.6
   ATP + L-lysine + tRNA(Lys) => AMP + diphosphate + Lys-tRNA(Lys)  (cytoplasm)
   Genes: KRS1 [YDR037W]
   Evidence: PMID 2903861

13. methionyl-tRNA synthetase (r_0729), EC 6.1.1.10
   ATP + L-methionine + tRNA(Met) => AMP + diphosphate + Met-tRNA(Met)  (cytoplasm)
   Genes: MES1 [YGR264C]
   Evidence: PMID 6304034

14. methionyl-tRNA synthetase (r_0730), EC 6.1.1.10
   ATP + L-methionine + tRNA(Met) => AMP + diphosphate + Met-tRNA(Met)  (mitochondrion)
   Genes: MSM1 [YGR171C]
   Evidence: PMID 2645139

15. phenylalanyl-tRNA synthetase (r_0852), EC 6.1.1.20
   ATP + L-phenylalanine + tRNA(Phe) => AMP + diphosphate + Phe-tRNA(Phe)  (cytoplasm)
   Genes: FRS2 [YFL022C] and FRS1 [YLR060W]
   Evidence: PMID 3049607

16. prolyl-tRNA synthetase (r_0941), EC 6.1.1.15
   ATP + L-proline + tRNA(Pro) => AMP + diphosphate + Pro-tRNA(Pro)  (cytoplasm)
   Genes: YHR020W
   Note: model.S(601,719) curated (PR #222)

17. seryl-tRNA synthetase (r_0995), EC 6.1.1.11
   ATP + L-serine + tRNA(Ser) => AMP + diphosphate + Ser-tRNA(Ser)  (cytoplasm)
   Genes: SES1 [YDR023W] or DIA4 [YHR011W]
   Evidence: PMID 3031581

18. threonyl-tRNA synthetase (r_1042), EC 6.1.1.3
   ATP + L-threonine + tRNA(Thr) => AMP + diphosphate + Thr-tRNA(Thr)  (cytoplasm)
   Genes: THS1 [YIL078W]
   Evidence: PMID 2995918

19. tryptophanyl-tRNA synthetase (r_1057), EC 6.1.1.2
   ATP + L-tryptophan + tRNA(Trp) => AMP + diphosphate + Trp-tRNA(Trp)  (cytoplasm)
   Genes: WRS1 [YOL097C]
   Evidence: PMID 9046085

20. valyl-tRNA synthetase (r_1089), EC 6.1.1.9
   ATP + L-valine + tRNA(Val) => AMP + diphosphate + Val-tRNA(Val)  (cytoplasm)
   Genes: VAS1 [YGR094W]
   Evidence: PMID 3294828

21. valyl-tRNA synthetase (r_1090), EC 6.1.1.9
   ATP + L-valine + tRNA(Val) => AMP + diphosphate + Val-tRNA(Val)  (mitochondrion)
   Genes: VAS1 [YGR094W]
   Evidence: PMID 3294828

22. Glutamyl-tRNA(Gln) amidotransferase subunit B, mitochondrial (Glu-AdT subunit B) (EC 6.3.5.-) (Cytochrome c oxidase assembly factor PET112) (r_4155)
   ATP + H2O + L-glutamyl-tRNA(Gln) + L-glutamine => ADP + H+ + L-glutamate + phosphate + Gln-tRNA(Gln)  (mitochondrion)
   Genes: PET112 [YBL080C]
   Note: added after new annotation (PR #142) | model.S(606,3523) curated (PR #222)

23. D-aminoacyl-tRNA deacylase (DTD) (EC 3.1.1.96) (D-tyrosyl-tRNA(Tyr) deacylase) (Gly-tRNA(Ala) deacylase) (EC 3.1.1.-) (r_4218)
   H2O + Glycyl-tRNA(Ala) <=> H+ + L-glycine + tRNA(Ala)  (cytoplasm)
   Genes: DTD1 [YDL219W]
   Note: added after new annotation (PR #142) | model.S(601,3584) curated (PR #222)

24. glycyl-tRNA synthetase (r_0512), EC 6.1.1.14
   ATP + L-glycine + tRNA(Gly) => AMP + diphosphate + Gly-tRNA(Gly)  (cytoplasm)
   Genes: GRS1 [YBR121C] or GRS2 [YPR081C]
   Evidence: PMID 10874035

25. alanyl-tRNA synthetase (r_0157), EC 6.1.1.7
   ATP + L-alanine + tRNA(Ala) => Ala-tRNA(Ala) + AMP + diphosphate  (cytoplasm)
   Genes: ALA1 [YOR335C]
   Evidence: PMID 7761427

26. D-aminoacyl-tRNA deacylase (DTD) (EC 3.1.1.96) (D-tyrosyl-tRNA(Tyr) deacylase) (Gly-tRNA(Ala) deacylase) (EC 3.1.1.-) (r_4219)
   H2O + D-tyrosyl-tRNA(Tyr) <=> H+ + tRNA(Tyr) + D-tyrosine  (cytoplasm)
   Genes: DTD1 [YDL219W]
   Note: added after new annotation (PR #142)

27. tyrosyl-tRNA synthetase (r_1066), EC 6.1.1.1
   ATP + L-tyrosine + tRNA(Tyr) => AMP + diphosphate + Tyr-tRNA(Tyr)  (cytoplasm)
   Genes: TYS1 [YGR185C]
   Evidence: PMID 8509419

Genes: ALA1, YDR341C, DED81, SLM5, DPS1, CRS1, GLN4, GUS1, GRS1, GRS2, HTS1, ILS1, CDC60, KRS1, MES1, MSM1, FRS2, FRS1, YHR020W, SES1, DIA4, THS1, WRS1, TYS1, VAS1, PET112, DTD1